Starch and sucrose metabolism in Bacillus cereus AH1273
Subsystem of AGORA2 Bacillus cereus AH1273, a genome-scale metabolic model of Bacillus cereus AH1273, version 2.01. It holds 21 reactions and 8 genes.

1. Alpha-Amylase, Extracellular (Strch1 -> Strch2)
   8 Water + starch, structure 1 (1,6-{7[1,4-Glc], 4[1,4-Glc]}) => 8 D-glucose + starch, structure 2 (1,6-{2[1,4-Glc], [1,4-Glc]})  (extracellular space)

2. Oligo-1, 6-Glucosidase (Strch2 ->Strch3), Extracellular
   Water + starch, structure 2 (1,6-{2[1,4-Glc], [1,4-Glc]}) => D-glucose + Maltose  (extracellular space)

3. Alpha-Amylase, Extracellular (Glygn2 -> Glygn4)
   glycogen, structure 2 (glycogenin-1,6-{7[1,4-Glc], 4[1,4-Glc]}) + 8 Water => 8 D-glucose + glycogen, structure 4 (glycogenin-1,6-{2[1,4-Glc], [1,4-Glc]})  (extracellular space)

4. Oligo-1, 6-Glucosidase (Glygn4 -> Glygn5), Extracellular
   glycogen, structure 4 (glycogenin-1,6-{2[1,4-Glc], [1,4-Glc]}) + Water => D-glucose + glycogen, structure 5 (glycogenin-2[1,4-Glc])  (extracellular space)

5. Glucoamylase, Extracellular (Glygn5 -> Malt)
   glycogen, structure 5 (glycogenin-2[1,4-Glc]) + Water => Tyr-194 of apo-glycogenin protein (primer for glycogen synthesis) + Maltose  (extracellular space)

6. 1,4-beta-D-Glucan glucohydrolase, EC 3.2.1.21
   cellobiose + Water => 2 D-glucose  (cytosol)
   Genes: BCERE0030_RS14360

7. beta-glucosidase (methyl-alpha-D-glucoside), EC 3.2.1.21
   Water + alpha-Methyl-D-glucoside <=> D-glucose + methanol  (cytosol)
   Genes: BCERE0030_RS14360

8. beta-glucosidase, EC 3.2.1.21
   Water + beta-Methylglucoside <=> D-glucose + methanol  (cytosol)
   Genes: BCERE0030_RS14360

9. Maltodextrin glucosidase (dextrin), EC 3.2.1.20
   Dextrin + 5 Water => 6 D-glucose  (cytosol)
   Genes: BCERE0030_RS18580

10. glycogen synthase (ADPGlc), EC 2.4.1.21
   ADP alpha-D-glucoside(2-) => ADP + Glycogen + proton  (cytosol)
   Genes: BCERE0030_RS22985

11. glycogen phosphorylase
   Glycogen + hydrogenphosphate => D-Glucose 1-phosphate  (cytosol)
   Genes: BCERE0030_RS22990

12. Isomaltose 6-alpha-D-glucanohydrolase, EC 3.2.1.10
   Water + Isomaltose, Brachiose => 2 D-glucose  (cytosol)
   Genes: BCERE0030_RS18580

13. Maltodextrin glucosidase (maltoheptaose), EC 3.2.1.1
   Water + maltoheptaose => D-glucose + Maltohexaose  (cytosol)
   Genes: BCERE0030_RS18580

14. Maltodextrin glucosidase (maltohexaose), EC 3.2.1.1
   Water + Maltohexaose => D-glucose + maltopentaose  (cytosol)
   Genes: BCERE0030_RS18580

15. Maltodextrin glucosidase (maltopentaose), EC 3.2.1.1
   Water + maltopentaose => D-glucose + Maltotetraose  (cytosol)
   Genes: BCERE0030_RS18580

16. Maltodextrin glucosidase (maltotetraose), EC 3.2.1.1
   Water + Maltotetraose => D-glucose + maltotriose  (cytosol)
   Genes: BCERE0030_RS18580

17. Maltodextrin Glucosidase (Maltotriose), EC 3.2.1.20
   Water + maltotriose => D-glucose + Maltose  (cytosol)
   Genes: BCERE0030_RS18580

18. 4-alpha-D-glucosyltransferase (dephosphorylating), irreversible, EC 2.7.7.33
   Maltose + 2 hydrogenphosphate => 2 D-Glucose 1-phosphate + Water  (cytosol)

19. Alpha-Glucosidase, EC 3.2.1.20
   Water + Maltose => 2 D-glucose  (cytosol)
   Genes: BCERE0030_RS18580 or BCERE0030_RS01840

20. maltose O-acetyltransferase, EC 2.3.1.79
   Acetyl-CoA + Maltose <=> Acetyl-maltose + Coenzyme A  (cytosol)
   Genes: BCERE0030_RS15435 or BCERE0030_RS21805

21. trehalose-6-phosphate hydrolase, EC 3.2.1.93
   Water + alpha,alpha-Trehalose 6-phosphate => D-Glucose 6-phosphate + D-glucose  (cytosol)
   Genes: BCERE0030_RS02810

Genes: BCERE0030_RS14360, BCERE0030_RS18580, BCERE0030_RS22990, BCERE0030_RS22985, BCERE0030_RS01840, BCERE0030_RS15435, BCERE0030_RS21805, BCERE0030_RS02810